A KEGG organism pathway
Organism: Clostridium botulinum B Eklund 17B (NRP) (Prokaryotes > Bacteria > Clostridia > Clostridium)
The steps and any description are KEGG's general ones. This genome's genes are matched to them by orthology.

Reaction sequence 1
(1) L-Glutamate => gamma-L-Glutamyl-L-cysteine. ATP + L-Glutamate + L-Cysteine <=> ADP + Orthophosphate + gamma-L-Glutamyl-L-cysteine (R00894, EC 6.3.2.2). Catalysed by glutamate---cysteine ligase: gshAB (CLL_A1666).
(2) gamma-L-Glutamyl-L-cysteine => Glutathione. ATP + gamma-L-Glutamyl-L-cysteine + Glycine <=> ADP + Orthophosphate + Glutathione (R00497, EC 6.3.2.3). Catalysed by glutamate---cysteine ligase / glutathione synthase: gshAB.

Further reactions
  Cys-Gly => Glycine + L-Cysteine. Cys-Gly + H2O <=> L-Cysteine + Glycine (R00899, EC 3.4.13.-). Catalysed by dipeptidase D: CLL_A0558.
  R-S-Cysteinylglycine => S-Substituted L-cysteine + Glycine. R-S-Cysteinylglycine + H2O <=> S-Substituted L-cysteine + Glycine (R04951, EC 3.4.13.-). Catalysed by dipeptidase D: CLL_A0558.
  NADP+ => NADPH. Isocitrate + NADP+ <=> 2-Oxoglutarate + CO2 + NADPH + H+ (R00267, EC 1.1.1.42). Catalysed by isocitrate dehydrogenase: CLL_A2649.
  NADP+ => NADPH. 6-Phospho-D-gluconate + NADP+ <=> D-Ribulose 5-phosphate + CO2 + NADPH + H+ (R01528, EC 1.1.1.44). Catalysed by 6-phosphogluconate dehydrogenase: gnd (CLL_A1312).
  Putrescine => Spermidine. S-Adenosylmethioninamine + Putrescine <=> 5'-Methylthioadenosine + Spermidine (R01920, EC 2.5.1.16). Catalysed by spermidine synthase: speE (CLL_A1013).
  Cadaverine => Aminopropylcadaverine. S-Adenosylmethioninamine + Cadaverine <=> 5'-Methylthioadenosine + Aminopropylcadaverine (R08359, EC 2.5.1.16). Catalysed by spermidine synthase: speE.

The pathway described above: Glutathione metabolism - Clostridium botulinum B Eklund 17B (NRP)
KEGG pathway cbk00480
Class: Metabolism > Metabolism of other amino acids
